One subsystem of Path2Models BMID000000141698, a genome-scale metabolic model of Haemophilus influenzae F3031: 4 reactions and 4 genes.
The model assigns no subsystems; reactions are grouped by the KEGG pathway of their KEGG reaction, so a group may be only a fragment of its pathway. Arrows are two-way because the pipeline did not curate directions.

1. L-tyrosine:2-oxoglutarate aminotransferase, EC 2.6.1.1, 2.6.1.5, 2.6.1.57, 2.6.1.9
   2-oxoglutarate + L-tyrosine zwitterion ⇌ 3-(4-hydroxyphenyl)pyruvate + L-glutamate  (intracellular)
   Genes: HIBPF10190 or HIBPF11050 or HIBPF18590 or MetaCyc_GJN7_929_MONOMER
   KEGG R00734

2. L-Tyrosine:oxygen oxidoreductase (deaminating), EC 1.4.3.2
   H(+) + H2O + dioxygen + L-tyrosine zwitterion ⇌ H(+) + NH4(+) + 3-(4-hydroxyphenyl)pyruvate + hydrogen peroxide  (intracellular)
   Genes: HIBPF10190 or HIBPF11050 or HIBPF18590
   KEGG R00729

3. L-tyrosine:pyruvate aminotransferase, EC 2.6.1.58
   pyruvate + L-tyrosine zwitterion ⇌ 3-(4-hydroxyphenyl)pyruvate + L-alanine zwitterion  (intracellular)
   Genes: HIBPF10190 or HIBPF11050 or HIBPF18590
   KEGG R09254

4. Succinate-semialdehyde:NADP+ oxidoreductase, EC 1.2.1.16, 1.2.1.79
   2 H(+) + succinate(2-) + NADPH ⇌ 4-oxobutanoate + H2O + NADP(+)  (intracellular)
   KEGG R00714

Genes: HIBPF10190, HIBPF11050, HIBPF18590, MetaCyc_GJN7_929_MONOMER

Subsystem: Tyrosine metabolism